One subsystem of carveme_model (C-CoMP-STC/GEM-mit1002), a genome-scale metabolic model of an organism or community that the file does not name: 3 reactions and 1 gene.
The model file names no subsystems; reactions are grouped by the subsystem or pathway that their identifiers have in BiGG, VMH, KEGG or MetaCyc, so a group may be only a fragment of its pathway.

reaction | equation | compartment | EC | gene rule | PMID
Acyl-CoA dehydrogenase (hexanoyl-CoA) | H+ + Trans-Hex-2-enoyl-CoA + NADH <-> Hexanoyl-CoA (n-C6:0CoA) + NAD+ | cytosol | 1.3.1.44 | anvio_prot_seqs_2137 | -
Acyl-CoA dehydrogenase (octanoyl-CoA) | NAD+ + Octanoyl-CoA (n-C8:0CoA) <-> H+ + NADH + Trans-Oct-2-enoyl-CoA | cytosol | 1.3.99.3 | anvio_prot_seqs_2137 | -
Acyl-CoA dehydrogenase (tetradecanoyl-CoA) | NAD+ + Tetradecanoyl-CoA (n-C14:0CoA) <-> H+ + NADH + Trans-Tetradec-2-enoyl-CoA | cytosol | 1.3.99.3 | anvio_prot_seqs_2137 | -

Subsystem: Fatty Acid Degradation